Cardiolipin Biosynthesis CL(20:3(11Z,14Z,17Z)/18:1(9Z)/18:2(9Z,12Z)/14:0) (SMP0321114)

Organism: Mus musculus
Category: Metabolite Pathway / Metabolic

Summary:
Cardiolipin (CL) is an important component of the inner mitochondrial membrane where it constitutes about 20% of the total lipid composition. It is essential for the optimal function of numerous enzymes that are involved in mitochondrial energy metabolism (Wikipedia). Cardiolipin biosynthesis occurs mainly in the mitochondria, but there also exists an alternative synthesis route for CDP-diacylglycerol that takes place in the endoplasmic reticulum. This second route may supplement this pathway. All membrane-localized enzymes are coloured dark green in the image. First, dihydroxyacetone phosphate (or glycerone phosphate) from glycolysis is used by the cytosolic enzyme glycerol-3-phosphate dehydrogenase [NAD(+)] to synthesize sn-glycerol 3-phosphate. Second, the mitochondrial outer membrane enzyme glycerol-3-phosphate acyltransferase esterifies an acyl-group to the sn-1 position of sn-glycerol 3-phosphate to form 1-acyl-sn-glycerol 3-phosphate (lysophosphatidic acid or LPA). Third, the enzyme 1-acyl-sn-glycerol-3-phosphate acyltransferase converts LPA into phosphatidic acid (PA or 1,2-diacyl-sn-glycerol 3-phosphate) by esterifying an acyl-group to the sn-2 position of the glycerol backbone. PA is then transferred to the inner mitochondrial membrane to continue cardiolipin synthesis. Fourth, magnesium-dependent phosphatidate cytidylyltransferase catalyzes the conversion of PA into CDP-diacylglycerol. Fifth, CDP-diacylglycerol--glycerol-3-phosphate 3-phosphatidyltransferase synthesizes phosphatidylglycerophosphate (PGP). Sixth, phosphatidylglycerophosphatase and protein-tyrosine phosphatase dephosphorylates PGP to form phosphatidylglycerol (PG). Last, cardiolipin synthase catalyzes the synthesis of cardiolipin by transferring a phosphatidyl group from a second CDP-diacylglycerol to PG. It requires a divalent metal cation cofactor.

Proteins:
Glycerol-3-phosphate dehydrogenase [NAD(+)], cytoplasmic (Gpd1, P13707); Glycerol-3-phosphate dehydrogenase [NAD(+)], cytoplasmic (Gpd1, Q5DTS5); 1-Acyl-sn-glycerol-3-phosphate acyltransferase epsilon (Agpat5, Q9D1E8); 1-acyl-sn-glycerol-3-phosphate acyltransferase epsilon (Agpat5, Q8CGN6); Phosphatidate cytidylyltransferase 2 (Cds2, Q99L43); Phosphatidate cytidylyltransferase 2 (Cds2, Q6NSU1); CDP-diacylglycerol--glycerol-3-phosphate 3-phosphatidyltransferase, mitochondrial (Pgs1, Q8BHF7); CDP-diacylglycerol--glycerol-3-phosphate 3-phosphatidyltransferase, mitochondrial (Pgs1, Q8R4R7); Phosphatidylglycerophosphatase and protein-tyrosine phosphatase 1 (Ptpmt1, Q66GT5); Phosphatidylglycerophosphatase and protein-tyrosine phosphatase 1 (Ptpmt1, Q9D622); Glycerol-3-phosphate acyltransferase; Cardiolipin synthase

Genes in the diagram:
Gpam, Crls1

Metabolites:
Coenzyme A; Cytidine monophosphate; Cytidine triphosphate; Dihydroxyacetone phosphate; Eicosatrienoyl-CoA; Glycerol 3-phosphate; Hydrogen Ion; NAD; NADH; Oleoyl-CoA; PG(16:0/16:0); Phosphate; Pyrophosphate; Water

Reactions among these elements:
1. Dihydroxyacetone phosphate + NADH => Glycerol 3-phosphate + NAD; catalysed by Glycerol-3-phosphate dehydrogenase [NAD(+)], cytoplasmic (Gpd1)

References:
PMID 3027100, PMID 3755721, PMID 3015943, PMID 1721057, PMID 16682971, PMID 16141072